2014_05_22_model (marichards/methanococcus): Reactions with no subsystem (part 1 of 2)
Organism: an organism or community that the file does not name
206 reactions and 97 genes.

- H + H2O + met-L-ala-L ⇌ L-Methionine + L-Alanine in the cytosol. aminopeptidase, encoded by mmp1204 or mmp1444.
- H2O + ala-L-Thr-L ⇌ L-Alanine + L-Threonine in the cytosol. aminopeptidase, encoded by mmp1204 or mmp1444.
- H2O + ala-L-glu-L ⇌ L-Alanine + L-Glutamate in the cytosol. aminopeptidase, encoded by mmp1204 or mmp1444.
- H2O + L-alanylglycine ⇌ L-Alanine + Glycine in the cytosol. aminopeptidase (EC 3.4.13.18), encoded by mmp1204 or mmp1444.
- H2O + gly-asp-L ⇌ L-Aspartate + Glycine in the cytosol. aminopeptidase (EC 3.4.13.18), encoded by mmp1204 or mmp1444.
- H2O + Gly-Cys ⇌ Glycine + L-Cysteine in the cytosol. Gly-Cys aminopeptidase (EC 3.4.11.2), encoded by mmp1204 or mmp1444.
- H2O + gly-asn-L ⇌ Glycine + L-Asparagine in the cytosol. aminopeptidase, encoded by mmp1204 or mmp1444.
- H2O + Gly-Leu ⇌ Glycine + L-Leucine in the cytosol. Gly-Leu aminopeptidase (EC 3.4.11.2), encoded by mmp1204 or mmp1444.
- H2O + Gly-Gln ⇌ Glycine + L-Glutamine in the cytosol. aminopeptidase (EC 3.4.13.18), encoded by mmp1204 or mmp1444.
- H2O + Gly-Phe ⇌ Glycine + L-Phenylalanine in the cytosol. Gly-Phe aminopeptidase (EC 3.4.11.2), encoded by mmp1204 or mmp1444.
- H2O + gly-glu-L ⇌ Glycine + L-Glutamate in the cytosol. aminopeptidase, encoded by mmp1204 or mmp1444.
- H2O + Gly-Tyr ⇌ Glycine + L-Tyrosine in the cytosol. Gly-Try aminopeptidase (EC 3.4.11.2), encoded by mmp1204 or mmp1444.
- H2O + Gly-Met ⇌ L-Methionine + Glycine in the cytosol. aminopeptidase (EC 3.4.13.18), encoded by mmp1204 or mmp1444.
- 2 H + Reduced thioredoxin + Phosphate + Glycine → Oxidized thioredoxin + H2O + NH3 + Acetylphosphate in the cytosol. acetyl-phosphate ammonia:thioredoxin disulfide (EC 1.21.4.2), no gene assigned.
- H2O + 2 ATP + 2 L-Glutamine + Hydrogenobyrinate ⇌ 2 ADP + PPi + 2 L-Glutamate + Hydrogenobyrinate_diamide in the cytosol. Hydrogenobyrinate  <=> Hydrogenobyrinate a,c diamide, encoded by mmp001478 or mmp001477 or mmp0028.
- 2-Oxoglutarate + 4-Hydroxy-L-glutamate ⇌ L-Glutamate + 4-Hydroxy-2-oxoglutarate in the cytosol. 4-Hydroxy-L-glutamate:2-oxoglutarate aminotransferase (EC 2.6.1.23), encoded by mmp1396 or mmp1216 or mmp1072.
- H + H2O + L-Glutamate + tetrahydrodipicolinate ⇌ LL-2_6-Diaminopimelate + 2-oxoglutarate in the cytosol. LL-2,6-diaminoheptanedioate:2-oxoglutarate aminotransferase, encoded by mmp1527.
- H2O + Ala-Gln ⇌ L-Alanine + L-Glutamine in the cytosol. aminopeptidase (EC 3.4.13.18), encoded by mmp1204 or mmp1444.
- H2O + ala-L-asp-L ⇌ L-Alanine + L-Aspartate in the cytosol. aminopeptidase (EC 3.4.13.18), encoded by mmp1204 or mmp1444.
- H2O + Ala-His ⇌ L-Alanine + L-Histidine in the cytosol. aminopeptidase (EC 3.4.13.18), encoded by mmp1204 or mmp1444.
- ATP + AIR + H2CO3 → H + Phosphate + 5'-Phosphoribosyl-4-carboxy-5-aminoimidazole + ADP in the cytosol. NCAIR synthetase and NCAIR mutase, encoded by mmp0282.
- 1_2-diisohexadecanoyl-sn-glycerol_3-phosphate + CTP ⇌ CDP-1_2-diisohexadecanoylglycerol + PPi in the cytosol. isohexadecanoyl-phosphatidate cytidylyltransferase (EC 2.7.7.41), encoded by mmp1698.
- L-Serine + CDP-1_2-diisohexadecanoylglycerol → H + CMP + Diisohexadecanoylphosphatidylserine in the cytosol. isohexadecanoyl-CDPdiacylglycerol-serine O-phosphatidyltransferase (EC 2.7.8.8), encoded by mmp1171.
- D-glucose-6-phosphate ⇌ D-fructose-6-phosphate in the cytosol. D-Glucose-6-phosphate ketol-isomerase (EC 5.3.1.9), encoded by mmp1295.
- ADP + D-fructose-6-phosphate ⇌ D-fructose-1_6-bisphosphate + AMP in the cytosol. ADP:D-fructose-6-phosphate 1-phosphotransferase (EC 2.7.1.146), encoded by mmp1296.
- NAD + TTP ⇌ NADP + dTDP in the cytosol. NAD kinase (dTTP) (EC 2.7.1.23), encoded by mmp1489.
- Myristoyllipoteichoic_acid_n=24__linked__unsubstituted + 24 UDP-N-acetylglucosamine ⇌ 24 UDP + Myristoyllipoteichoic_acid_n=24__linked__N-acetyl-D-glucosamine in the cytosol. myristoyl-lipoteichoic acid synthesis (n=24), linked, N-acetylglucosamine substituted (EC 2.7.8.-), encoded by mmp1423.
- H + CoA + ATP + fa3 → PPi + AMP + Iso C150 CoA C36H60N7O17P3S1 in the cytosol. FACOAL150(ISO) (EC 6.2.1.3), encoded by mmp0566.
- ATP + NH3 + Undecaprenyl-diphospho-N-acetylmuramoyl-N-acetylglucosamine-L-ala-D-glu-meso-2-6-diaminopimeloyl-D-ala-D-ala → H + Phosphate + ADP + Undecaprenyl-diphospho-N-acetylmuramoyl-N-acetylglucosamine-L-alanyl-D-glutaminyl-meso-2_6-diaminopimeloyl-D-alanyl-D-alanine in the cytosol. Undecaprenyl-diphospho-N-acetylmuramoyl-(N-acetylglucosamine)- (EC 6.3.1.2), encoded by mmp1206.
- → Protein_biosynthesis in the cytosol. Protein biosynthesis, encoded by mmp1060 and mmp326 and mmp946 and mmp575 and mmp397 and mmp1592 and mmp1255 and mmp1011 and mmp1026 and mmp1474 and mmp697 and mmp1510 and mmp263 and mmp1614 and mmp584 and mmp1496 and mmp414 and mmp1616.
- 24 UDP-N-acetylglucosamine + Anteisoheptadecanoyllipoteichoic_acid_n=24__linked__unsubstituted ⇌ 24 UDP + Anteisoheptadecanoyllipoteichoic_acid_n=24__linked__N-acetyl-D-glucosamine in the cytosol. anteisoheptadecanoyl-lipoteichoic acid synthesis (n=24), linked, N-acetylglucosamine substituted (EC 2.7.8.-), encoded by mmp1423.
- H + ALCTT → CO2 + ACTN in the cytosol. 2-Acetolactate carboxy-lyase (EC 4.1.1.5), encoded by mmp0613.
- → DNA_replication in the cytosol. DNA replication, encoded by (mmp0402 or mmp01397) and mmp01516 and mmp0594 and mmp0956 and mmp01286 and mmp0970.
- Ubiquinone-8 + FADH2 → FAD + Ubiquinol-8 in the cytosol. succinate dehyrdogenase, encoded by mmp1277 and mmp1067.
- CTP + 1_2-ditetradec-7-enoyl-sn-glycerol_3-phosphate ⇌ PPi + CDP-1_2-ditetradec-7-enoylglycerol in the cytosol. CDP-diacylglycerol synthetase (n-C14:1) (EC 2.7.7.41), encoded by mmp1698.
- L-Serine + CDP-1_2-ditetradec-7-enoylglycerol → H + CMP + phosphatidylserine_ditetradec-7-enoyl in the cytosol. Phosphatidylserine syntase (n-C14:1) (EC 2.7.8.8), encoded by mmp1171.
- ALCTT ⇌ 2-Oxo-3-hydroxyisovalerate in the cytosol. 2-Acetolactate methylmutase (EC 5.4.99.3), encoded by mmp0654.
- CTP + 1_2-dihexadecanoyl-sn-glycerol_3-phosphate ⇌ PPi + CDP-1_2-dihexadecanoylglycerol in the cytosol. CDP-diacylglycerol synthetase (n-C16:0) (EC 2.7.7.41), encoded by mmp1698.
- L-Serine + CDP-1_2-dihexadecanoylglycerol → H + CMP + phosphatidylserine_dihexadecanoyl in the cytosol. Phosphatidylserine syntase (n-C16:0) (EC 2.7.8.8), encoded by mmp1171.
- CTP + 1_2-dioctadec-11-enoyl-sn-glycerol_3-phosphate ⇌ PPi + CDP-1_2-dioctadec-11-enoylglycerol in the cytosol. CDP-diacylglycerol synthetase (n-C18:1) (EC 2.7.7.41), encoded by mmp1698.
- L-Serine + CDP-1_2-dioctadec-11-enoylglycerol → H + CMP + phosphatidylserine_dioctadec-11-enoyl in the cytosol. Phosphatidylserine syntase (n-C18:1) (EC 2.7.8.8), encoded by mmp1171.
- 24 UDP-N-acetylglucosamine + Isohexadecanoyllipoteichoic_acid_n=24__linked__unsubstituted ⇌ 24 UDP + Isohexadecanoyllipoteichoic_acid_n=24__linked__N-acetyl-D-glucosamine in the cytosol. isohexadecanoyl-lipoteichoic acid synthesis (n=24), linked, N-acetylglucosamine substituted (EC 2.7.8.-), encoded by mmp1423.
- 24 UDP-N-acetylglucosamine + Stearoyllipoteichoic_acid_n=24__linked__unsubstituted ⇌ 24 UDP + Stearoyllipoteichoic_acid_n=24__linked__N-acetyl-D-glucosamine in the cytosol. stearoyl-lipoteichoic acid synthesis (n=24), linked, N-acetylglucosamine substituted (EC 2.7.8.-), encoded by mmp1423.
- H + CoA + ATP + fa6 → PPi + AMP + Iso C160 CoA C37H62N7O17P3S1 in the cytosol. FACOAL160(ISO) (EC 6.2.1.3), encoded by mmp0566.
- NAD + Dihydrolipoamide ⇌ H + NADH + Lipoamide in the cytosol. Dihydrolipoamide:NAD+ oxidoreductase (EC 1.8.1.4), encoded by mmp1332.
- Reduced thioredoxin + H2O2 → Oxidized thioredoxin + 2 H2O in the cytosol. hydrogen peroxide reductase (thioredoxin) (EC 1.11.1.-), encoded by mmp01635 or mmp0958.
- CTP + 1_2-diisotetradecanoyl-sn-glycerol_3-phosphate ⇌ PPi + CDP-1_2-diisotetradecanoylglycerol in the cytosol. isotetradecanoyl-phosphatidate cytidylyltransferase (EC 2.7.7.41), encoded by mmp1698.
- L-Serine + CDP-1_2-diisotetradecanoylglycerol → H + CMP + Diisotetradecanoylphosphatidylserine in the cytosol. isotetradecanoyl-CDPdiacylglycerol-serine O-phosphatidyltransferase (EC 2.7.8.8), encoded by mmp1171.
- → RNA_transcription in the cytosol. RNA transcription, encoded by mmp01526 and mmp0323.
- H + CoA + ATP + fa11 → PPi + AMP + Iso C170 CoA C38H64N7O17P3S1 in the cytosol. FACOAL170(ISO) (EC 6.2.1.3), encoded by mmp0566.
- Iso C170 CoA C38H64N7O17P3S1 + 1-isoheptadecanoyl-sn-glycerol_3-phosphate → CoA + 1_2-diisoheptadecanoyl-sn-glycerol_3-phosphate in the cytosol. isoheptadecanoyl-1-acylglycerol-3-phosphate O-acyltransferase (EC 2.3.1.51), no gene assigned.
- CTP + 1_2-diisoheptadecanoyl-sn-glycerol_3-phosphate ⇌ PPi + CDP-1_2-diisoheptadecanoylglycerol in the cytosol. isoheptadecanoyl-phosphatidate cytidylyltransferase (EC 2.7.7.41), encoded by mmp1698.
- L-Serine + CDP-1_2-diisoheptadecanoylglycerol → H + CMP + Diisoheptadecanoylphosphatidylserine in the cytosol. isoheptadecanoyl-CDPdiacylglycerol-serine O-phosphatidyltransferase (EC 2.7.8.8), encoded by mmp1171.
- 2 H + Diisoheptadecanoylphosphatidylserine → CO2 + Diisoheptadecanoylphosphatidylethanolamine in the cytosol. isoheptadecanoyl-phosphatidylserine decarboxylase (EC 4.1.1.65), no gene assigned.
- CDP-1_2-diisoheptadecanoylglycerol + Glycerol-3-phosphate → CMP + Diisoheptadecanoylphosphatidylglycerophosphate in the cytosol. isoheptadecanoyl-CDPdiacylglycerol:sn-glycerol-3-phosphate 3-phosphatidyltransferase (EC 2.7.8.5), no gene assigned.
- H2O + Diisoheptadecanoylphosphatidylglycerophosphate → H + Phosphate + Diisoheptadecanoylphosphatidylglycerol in the cytosol. isoheptadecanoyl-Phosphatidylglycerophosphate phosphohydrolase (EC 3.1.3.27), encoded by mmp1631.
- 2 Diisoheptadecanoylphosphatidylglycerol → Glycerol + Isoheptadecanoylcardiolipin_B._subtilis in the cytosol. isoheptadecanoyl-cardiolipin synthase, no gene assigned.
- Iso C170 CoA C38H64N7O17P3S1 + Glycerol-3-phosphate → CoA + 1-isoheptadecanoyl-sn-glycerol_3-phosphate in the cytosol. isoheptadecanoyl-glycerol-3-phosphate O-acyltransferase (EC 2.3.1.15), no gene assigned.
- CTP + 1_2-ditetradecanoyl-sn-glycerol_3-phosphate ⇌ PPi + CDP-1_2-ditetradecanoylglycerol in the cytosol. CDP-diacylglycerol synthetase (n-C14:0) (EC 2.7.7.41), encoded by mmp1698.
- L-Serine + CDP-1_2-ditetradecanoylglycerol → H + CMP + phosphatidylserine_ditetradecanoyl in the cytosol. Phosphatidylserine syntase (n-C14:0) (EC 2.7.8.8), encoded by mmp1171.
- H + CoA + ATP + fa1 → PPi + AMP + Iso C140 CoA C35H58N7O17P3S1 in the cytosol. FACOAL140(ISO) (EC 6.2.1.3), encoded by mmp0566.
- H + CoA + ATP + fa4 → PPi + AMP + Anteiso C150 CoA C36H60N7O17P3S1 in the cytosol. FACOAL150(anteiso) (EC 6.2.1.3), encoded by mmp0566.
- CTP + 1_2-diisopentadecanoyl-sn-glycerol_3-phosphate ⇌ PPi + CDP-1_2-diisopentadecanoylglycerol in the cytosol. isopentadecanoyl-phosphatidate cytidylyltransferase (EC 2.7.7.41), encoded by mmp1698.
- L-Serine + CDP-1_2-diisopentadecanoylglycerol → H + CMP + Diisopentadecanoylphosphatidylserine in the cytosol. isopentadecanoyl-CDPdiacylglycerol-serine O-phosphatidyltransferase (EC 2.7.8.8), encoded by mmp1171.
- 24 UDP-N-acetylglucosamine + Palmitoyllipoteichoic_acid_n=24__linked__unsubstituted ⇌ 24 UDP + Palmitoyllipoteichoic_acid_n=24__linked__N-acetyl-D-glucosamine in the cytosol. palmitoyl-lipoteichoic acid synthesis (n=24), linked, N-acetylglucosamine substituted (EC 2.7.8.-), encoded by mmp1423.
- 24 UDP-N-acetylglucosamine + Isotetradecanoyllipoteichoic_acid_n=24__linked__unsubstituted ⇌ 24 UDP + Isotetradecanoyllipoteichoic_acid_n=24__linked__N-acetyl-D-glucosamine in the cytosol. isotetradecanoyl-lipoteichoic acid synthesis (n=24), linked, N-acetylglucosamine substituted (EC 2.7.8.-), encoded by mmp1423.
- H + CoA + ATP + fa12 → PPi + AMP + Anteiso C170 CoA C38H64N7O17P3S1 in the cytosol. FACOAL170(anteiso) (EC 6.2.1.3), encoded by mmp0566.
- Anteiso C170 CoA C38H64N7O17P3S1 + 1-anteisoheptadecanoyl-sn-glycerol_3-phosphate → CoA + 1_2-dianteisoheptadecanoyl-sn-glycerol_3-phosphate in the cytosol. anteisoheptadecanoyl-1-acylglycerol-3-phosphate O-acyltransferase (EC 2.3.1.51), no gene assigned.
- CTP + 1_2-dianteisoheptadecanoyl-sn-glycerol_3-phosphate ⇌ PPi + CDP-1_2-dianteisoheptadecanoylglycerol in the cytosol. anteisoheptadecanoyl-phosphatidate cytidylyltransferase (EC 2.7.7.41), encoded by mmp1698.
- L-Serine + CDP-1_2-dianteisoheptadecanoylglycerol → H + CMP + Dianteisoheptadecanoylphosphatidylserine in the cytosol. anteisoheptadecanoyl-CDPdiacylglycerol-serine O-phosphatidyltransferase (EC 2.7.8.8), encoded by mmp1171.
- 2 H + Dianteisoheptadecanoylphosphatidylserine → CO2 + Dianteisoheptadecanoylphosphatidylethanolamine in the cytosol. anteisoheptadecanoyl-phosphatidylserine decarboxylase (EC 4.1.1.65), no gene assigned.
- CDP-1_2-dianteisoheptadecanoylglycerol + Glycerol-3-phosphate → CMP + Dianteisoheptadecanoylphosphatidylglycerophosphate in the cytosol. anteisoheptadecanoyl-CDPdiacylglycerol:sn-glycerol-3-phosphate 3-phosphatidyltransferase (EC 2.7.8.5), no gene assigned.
- H2O + Dianteisoheptadecanoylphosphatidylglycerophosphate → H + Phosphate + Dianteisoheptadecanoylphosphatidylglycerol in the cytosol. anteisoheptadecanoyl-Phosphatidylglycerophosphate phosphohydrolase (EC 3.1.3.27), encoded by mmp1631.
- 2 Dianteisoheptadecanoylphosphatidylglycerol → Glycerol + Anteisoheptadecanoylcardiolipin_B._subtilis in the cytosol. anteisoheptadecanoyl-cardiolipin synthase, no gene assigned.
- Anteiso C170 CoA C38H64N7O17P3S1 + Glycerol-3-phosphate → CoA + 1-anteisoheptadecanoyl-sn-glycerol_3-phosphate in the cytosol. anteisoheptadecanoyl-glycerol-3-phosphate O-acyltransferase (EC 2.3.1.15), no gene assigned.
- 24 UDP-N-acetylglucosamine + Isoheptadecanoyllipoteichoic_acid_n=24__linked__unsubstituted ⇌ 24 UDP + Isoheptadecanoyllipoteichoic_acid_n=24__linked__N-acetyl-D-glucosamine in the cytosol. isoheptadecanoyl-lipoteichoic acid synthesis (n=24), linked, N-acetylglucosamine substituted (EC 2.7.8.-), encoded by mmp1423.
- ATP + NH3 + Undecaprenyl-diphospho-N-acetylmuramoyl-N-acetylglucosamine-L-alanyl-D-glutamyl-L-lysyl-D-alanyl-D-alanine → H + Phosphate + ADP + Undecaprenyl-diphospho-N-acetylmuramoyl-N-acetylglucosamine-L-alanyl-D-glutaminyl-L-lysyl-D-alanyl-D-alanine in the cytosol. Undecaprenyl-diphospho-N-acetylmuramoyl-(N-acetylglucosamine)- (EC 6.3.1.2), encoded by mmp1206.
- H + Phosphate + Glycogen ⇌ Glucose-1-phosphate + glycogenn-1 in the cytosol. cpd00155 phosphorylase, encoded by mmp1220.
- H2O + gly-pro-L → H + Glycine + L-Proline in the cytosol. aminopeptidase, encoded by mmp1204 or mmp1444.
- H2O + Ala-Leu → L-Alanine + L-Leucine in the cytosol. aminopeptidase (EC 3.4.13.18), encoded by mmp1204 or mmp1444.
- CTP + 1_2-didodecanoyl-sn-glycerol_3-phosphate ⇌ PPi + CDP-1_2-didodecanoylglycerol in the cytosol. CDP-diacylglycerol synthetase (n-C12:0) (EC 2.7.7.41), encoded by mmp1698.
- L-Serine + CDP-1_2-didodecanoylglycerol → H + CMP + phosphatidylserine_didodecanoyl in the cytosol. Phosphatidylserine syntase (n-C12:0) (EC 2.7.8.8), encoded by mmp1171.
- H + CoA + ATP + octadecenoate → PPi + AMP + Octadecenoyl-CoA in the cytosol. fatty-acid--CoA ligase (octadecenoate), encoded by mmp0566.
- 8 CoA + 8 H2O + 8 NAD + 7 O2 + Octadecenoyl-CoA → 8 H + 9 Acetyl-CoA + 8 NADH + 7 H2O2 in the cytosol. Fatty acid oxidation (double bond on odd num. carbon), peroxisomal, no gene assigned.
- H + CO2 + Acetyl-CoA + Reducedferredoxin ⇌ CoA + Oxidizedferredoxin + Pyruvate in the cytosol. rxn05938 (EC 1.2.7.1), encoded by mmp1504 or mmp1502 or mmp1505 or mmp1507 or mmp1503 or mmp1506.
- H2O + Oxidizedferredoxin + Formylmethanofuran ⇌ H + CO2 + Reducedferredoxin + Methanofuran in the cytosol. Formylmethanofuran:(NAD) oxidoreductase (EC 1.2.99.5), encoded by ((mmp1249 or mmp70) and mmp1247) or (mmp510 and mmp510 and (mmp511 or mmp512)) or ((mmp509 or mmp1248)).
- H + CO2 + Reducedferredoxin + Succinyl-CoA ⇌ CoA + 2-Oxoglutarate + Oxidizedferredoxin in the cytosol. 2-oxoglutarate synthase (rev) (EC 1.2.7.3), encoded by mmp1687 or (mmp1316 or mmp305) or (mmp306 or mmp3) or mmp1315.
- Oxidizedferredoxin + CoM-S-S-CoB + 2 H2 → 2 H + Reducedferredoxin + CoM + HTP in the cytosol. HdrABC, no gene assigned.
- 2 H + CO2 + CoA + Reducedferredoxin + 5-Methyl-H4MPT ⇌ Acetyl-CoA + H2O + Oxidizedferredoxin + H4MPT in the cytosol. CO dehydrogenase, encoded by mmp0979 and mmp0980 and mmp0981 and mmp0982 and mmp0983 and mmp0984 and mmp0985.
- 17 H + Acetyl-CoA + 12 NADPH + 6 Malonyl-CoA → 6 CO2 + 7 CoA + 5 H2O + 12 NADP + Myristic_acid in the cytosol. b-ketoacyl synthetase (n-C14:0), no gene assigned.
- 3 H + 2 NADPH + Myristic_acid + Malonyl-CoA → CO2 + CoA + H2O + 2 NADP + Palmitate in the cytosol. fatty acid synthase (n-C16:0), no gene assigned.
- 3 H + 2 NADPH + Palmitate + Malonyl-CoA → CO2 + CoA + H2O + 2 NADP + Octadecanoate (n-C18:0) in the cytosol. fatty acid synthase (n-C18:0), no gene assigned.
- H + Octadecanoate (n-C18:0) + Glycerol-3-phosphate → H2O + 2-octadecanoyl-sn-glycerol_3-phosphate in the cytosol. Lysophospholipase L2 (2-acylglycerophosphotidate, n-C18:0) (EC 3.1.1.5), no gene assigned.
- H + Octadecanoate (n-C18:0) + 2-octadecanoyl-sn-glycerol_3-phosphate → H2O + 1_2-dioctadecanoyl-sn-glycerol_3-phosphate in the cytosol. Phospholipase A1 (phosphatidate, n-C18:0) (periplasm) (EC 3.1.1.32), encoded by mmp0276.
- CTP + 1_2-dioctadecanoyl-sn-glycerol_3-phosphate ⇌ PPi + CDP-1_2-dioctadecanoylglycerol in the cytosol. CDP-diacylglycerol synthetase (n-C18:0) (EC 2.7.7.41), encoded by mmp1698.
- L-Serine + CDP-1_2-dioctadecanoylglycerol → H + CMP + phosphatidylserine_dioctadecanoyl in the cytosol. Phosphatidylserine syntase (n-C18:0) (EC 2.7.8.8), encoded by mmp1171.
- 2 H + phosphatidylserine_dioctadecanoyl → CO2 + phosphatidylethanolamine_dioctadecanoyl in the cytosol. Phosphatidylserine decarboxylase (n-C18:0) (EC 4.1.1.65), no gene assigned.
- CDP-1_2-dioctadecanoylglycerol + Glycerol-3-phosphate → CMP + Phosphatidylglycerophosphate_dioctadecanoyl in the cytosol. Phosphatidylglycerol synthase (n-C18:0) (EC 2.7.8.5), no gene assigned.
- H2O + Phosphatidylglycerophosphate_dioctadecanoyl → H + Phosphate + Phosphatidylglycerol_dioctadecanoyl in the cytosol. phosphatidylglycerol phosphate phosphatase (n-C18:0) (EC 3.1.3.27), encoded by mmp1631.
- 2 Phosphatidylglycerol_dioctadecanoyl → Glycerol + Stearoylcardiolipin_B._subtilis in the cytosol. stearoyl-cardiolipin synthase, no gene assigned.
- CO2 + CoA + H2O + 2 NADP + Myristic_acid → 3 H + 2 NADPH + ddca + Malonyl-CoA in the cytosol. fatty acid synthase (n-C14:0), no gene assigned.
- H + ATP + ACP + ddca → PPi + AMP + Dodecanoyl-ACP in the cytosol. acyl-[acyl-carrier-protein] synthetase  (n-C12:0) (EC 6.2.1.20), no gene assigned.
- 2 H + NADPH + Malonyl-acyl-carrierprotein- + Dodecanoyl-ACP → CO2 + NADP + ACP + HMA in the cytosol. 3-hydroxy-myristoyl-ACP synthesis, no gene assigned.
- 7 CO2 + 8 H2O + 16 NADP + 7 ACP + Octadecanoyl-ACP → 23 H + 16 NADPH + 7 Malonyl-acyl-carrierprotein- + Acetoacetyl-ACP in the cytosol. C180SN, no gene assigned.
- H + 5-methyl-hexanoyl-ACP + Malonyl-acyl-carrierprotein- → CO2 + ACP + 7-methyl-3-oxo-octanoyl-ACP in the cytosol. 5-methyl-hexanoyl-ACP:malonyl-[acyl-carrier-protein] C-acyltransferase (decarboxylating) (EC 2.3.1.0), encoded by mmp1211.